A KEGG organism pathway
Organism: Acidisarcina polymorpha (Prokaryotes > Bacteria > Acidobacteriota > Acidisarcina)
Derived from the reference map by orthology, which does not show that the pathway is active here.

Reaction sequence 1:
1) beta-D-Glucose 6-phosphate => D-Glucono-1,5-lactone 6-phosphate. beta-D-Glucose 6-phosphate + NADP+ <=> D-Glucono-1,5-lactone 6-phosphate + NADPH + H+ (R02736, EC 1.1.1.363, 1.1.1.49). Catalysed by glucose-6-phosphate 1-dehydrogenase: ACPOL_5687. Alternatively: beta-D-Glucose 6-phosphate + NAD+ <=> D-Glucono-1,5-lactone 6-phosphate + NADH + H+ (R10907, EC 1.1.1.363). Catalysed by glucose-6-phosphate 1-dehydrogenase: ACPOL_5687.
2) D-Glucono-1,5-lactone 6-phosphate => 6-Phospho-D-gluconate. D-Glucono-1,5-lactone 6-phosphate + H2O <=> 6-Phospho-D-gluconate (R02035, EC 3.1.1.31). Catalysed by 6-phosphogluconolactonase: ACPOL_5347; 6-phosphogluconolactonase: ACPOL_1742, ACPOL_2243, ACPOL_2522, ACPOL_2785, ACPOL_3513.
3) 6-Phospho-D-gluconate => D-Ribulose 5-phosphate. 6-Phospho-D-gluconate + NADP+ <=> D-Ribulose 5-phosphate + CO2 + NADPH + H+ (R01528, EC 1.1.1.44). Catalysed by 6-phosphogluconate dehydrogenase: ACPOL_1804. Alternatively: 6-Phospho-D-gluconate + NAD+ <=> D-Ribulose 5-phosphate + CO2 + NADH + H+ (R10221, EC 1.1.1.343). Catalysed by 6-phosphogluconate dehydrogenase: ACPOL_1804.
4) D-Ribulose 5-phosphate <=> D-Xylulose 5-phosphate (R01529, EC 5.1.3.1). Catalysed by ribulose-phosphate 3-epimerase: ACPOL_6088.
5) From the product of step 3: D-Ribulose 5-phosphate <=> D-Ribose 5-phosphate. D-Ribose 5-phosphate <=> D-Ribulose 5-phosphate (R01056, EC 5.3.1.6). Catalysed by ribose 5-phosphate isomerase A: ACPOL_4876; ribose 5-phosphate isomerase B: ACPOL_5343.
6) D-Ribose 5-phosphate + D-Xylulose 5-phosphate <=> Sedoheptulose 7-phosphate + D-Glyceraldehyde 3-phosphate. Sedoheptulose 7-phosphate + D-Glyceraldehyde 3-phosphate <=> D-Ribose 5-phosphate + D-Xylulose 5-phosphate (R01641, EC 2.2.1.1). Catalysed by transketolase: ACPOL_5342.
7) Sedoheptulose 7-phosphate + D-Glyceraldehyde 3-phosphate <=> D-Erythrose 4-phosphate + D-Fructose 6-phosphate (R08575, EC 2.2.1.2). Catalysed by transaldolase: ACPOL_3877.
8) D-Erythrose 4-phosphate + D-Xylulose 5-phosphate <=> D-Fructose 6-phosphate + D-Glyceraldehyde 3-phosphate. D-Fructose 6-phosphate + D-Glyceraldehyde 3-phosphate <=> D-Erythrose 4-phosphate + D-Xylulose 5-phosphate (R01067, EC 2.2.1.1). Catalysed by transketolase: ACPOL_5342.
9) D-Fructose 6-phosphate <=> alpha-D-Glucose 6-phosphate. alpha-D-Glucose 6-phosphate <=> D-Fructose 6-phosphate (R13199, EC 5.3.1.9). Catalysed by glucose-6-phosphate isomerase: ACPOL_6081.
10) alpha-D-Glucose 6-phosphate <=> beta-D-Glucose 6-phosphate (R02739, EC 5.3.1.9). Catalysed by glucose-6-phosphate isomerase: ACPOL_6081.

Reaction sequence 2:
1) alpha-D-Glucose => alpha-D-Glucose 6-phosphate. ATP + alpha-D-Glucose <=> ADP + alpha-D-Glucose 6-phosphate (R01786, EC 2.7.1.2). Catalysed by glucokinase: ACPOL_1966, ACPOL_5348; glucokinase: ACPOL_2769, ACPOL_3414, ACPOL_3582, ACPOL_7071. Alternatively: Polyphosphate + alpha-D-Glucose <=> Polyphosphate + alpha-D-Glucose 6-phosphate (R02189, EC 2.7.1.63). Catalysed by polyphosphate glucokinase: ACPOL_2496.
2) alpha-D-Glucose 6-phosphate <=> D-Fructose 6-phosphate. Reaction R13199 (ACPOL_6081), as in step 9 of reaction sequence 1.
3) D-Fructose 6-phosphate => D-Fructose 1,6-bisphosphate. ATP + D-Fructose 6-phosphate <=> ADP + D-Fructose 1,6-bisphosphate (R00756, EC 2.7.1.11). Catalysed by ATP-dependent phosphofructokinase / diphosphate-dependent phosphofructokinase: ACPOL_5611.
4) D-Fructose 1,6-bisphosphate <=> Glycerone phosphate + D-Glyceraldehyde 3-phosphate (R01068, EC 4.1.2.13). Catalysed by fructose-bisphosphate aldolase, class II: ACPOL_3242.
5) Glycerone phosphate <=> D-Glyceraldehyde 3-phosphate. D-Glyceraldehyde 3-phosphate <=> Glycerone phosphate (R01015, EC 5.3.1.1). Catalysed by triosephosphate isomerase (TIM): ACPOL_0020.
6) D-Glyceraldehyde 3-phosphate <=> 3-Phospho-D-glyceroyl phosphate. D-Glyceraldehyde 3-phosphate + Orthophosphate + NAD+ <=> 3-Phospho-D-glyceroyl phosphate + NADH + H+ (R01061, EC 1.2.1.12). Catalysed by glyceraldehyde 3-phosphate dehydrogenase (phosphorylating): ACPOL_0014.
7) 3-Phospho-D-glyceroyl phosphate <=> 3-Phospho-D-glycerate. ATP + 3-Phospho-D-glycerate <=> ADP + 3-Phospho-D-glyceroyl phosphate (R01512, EC 2.7.2.3). Catalysed by phosphoglycerate kinase: ACPOL_0015.
8) 3-Phospho-D-glycerate <=> 2-Phospho-D-glycerate. 2-Phospho-D-glycerate <=> 3-Phospho-D-glycerate (R01518, EC 5.4.2.12). Catalysed by 2,3-bisphosphoglycerate-independent phosphoglycerate mutase: ACPOL_0167.
9) 2-Phospho-D-glycerate <=> Phosphoenolpyruvate. 2-Phospho-D-glycerate <=> Phosphoenolpyruvate + H2O (R00658, EC 4.2.1.11). Catalysed by enolase 1/2/3: ACPOL_0165.
10) Phosphoenolpyruvate => Pyruvate. ATP + Pyruvate <=> ADP + Phosphoenolpyruvate (R00200, EC 2.7.1.40). Catalysed by pyruvate kinase: ACPOL_4449.

Reaction sequence 3 (genes listed for only part of it):
1) Acetyl-CoA + Oxaloacetate <=> Citrate. Citrate + CoA <=> Acetyl-CoA + H2O + Oxaloacetate (R00351, EC 2.3.3.1, 2.3.3.5). Catalysed by citrate synthase: ACPOL_1815.
2) Citrate => Isocitrate. Citrate <=> cis-Aconitate + H2O (R01325, EC 4.2.1.3). Catalysed by aconitate hydratase: ACPOL_2395. Then: Isocitrate <=> cis-Aconitate + H2O (R01900, EC 4.2.1.3). Catalysed by aconitate hydratase: ACPOL_2395. Alternatively: Citrate <=> Isocitrate (R01324, EC 4.2.1.3). Catalysed by aconitate hydratase: ACPOL_2395.
3) Isocitrate => 2-Oxoglutarate. Isocitrate + NADP+ <=> Oxalosuccinate + NADPH + H+ (R01899, EC 1.1.1.42). Catalysed by isocitrate dehydrogenase: ACPOL_6022. Then: Oxalosuccinate <=> 2-Oxoglutarate + CO2 (R00268, EC 1.1.1.42). Catalysed by isocitrate dehydrogenase: ACPOL_6022. Alternatively: Isocitrate + NADP+ <=> 2-Oxoglutarate + CO2 + NADPH + H+ (R00267, EC 1.1.1.42). Catalysed by isocitrate dehydrogenase: ACPOL_6022. Alternatively: Isocitrate + NAD+ <=> 2-Oxoglutarate + CO2 + NADH + H+ (R00709, EC 1.1.1.41). Catalysed by isocitrate dehydrogenase (NAD+): ACPOL_1167.
4) 2-Oxoglutarate + Enzyme N6-(lipoyl)lysine => [Dihydrolipoyllysine-residue succinyltransferase] S-succinyldihydrolipoyllysine. 2-Oxoglutarate + Thiamin diphosphate <=> 3-Carboxy-1-hydroxypropyl-ThPP + CO2 (R00621, EC 1.2.4.2). Catalysed by 2-oxoglutarate dehydrogenase E1 component: ACPOL_4113. Then: 3-Carboxy-1-hydroxypropyl-ThPP + Enzyme N6-(lipoyl)lysine <=> [Dihydrolipoyllysine-residue succinyltransferase] S-succinyldihydrolipoyllysine + Thiamin diphosphate (R03316, EC 1.2.4.2). Catalysed by 2-oxoglutarate dehydrogenase E1 component: ACPOL_4113. Alternatively: 2-Oxoglutarate + Enzyme N6-(lipoyl)lysine <=> [Dihydrolipoyllysine-residue succinyltransferase] S-succinyldihydrolipoyllysine + CO2 (R01700, EC 1.2.4.2). Catalysed by 2-oxoglutarate dehydrogenase E1 component: ACPOL_4113.
5) [Dihydrolipoyllysine-residue succinyltransferase] S-succinyldihydrolipoyllysine => Succinyl-CoA + Enzyme N6-(dihydrolipoyl)lysine. Reaction R02570. No gene is listed for this step.
6) Enzyme N6-(dihydrolipoyl)lysine => Enzyme N6-(lipoyl)lysine. Enzyme N6-(dihydrolipoyl)lysine + NAD+ <=> Enzyme N6-(lipoyl)lysine + NADH + H+ (R07618, EC 1.8.1.4). Catalysed by dihydrolipoyl dehydrogenase: ACPOL_4296.
- Alternative to steps 4-5: 2-Oxoglutarate <=> Succinyl-CoA. 2 Reduced ferredoxin + Succinyl-CoA + CO2 + 2 H+ <=> 2 Oxidized ferredoxin + 2-Oxoglutarate + CoA (R01197, EC 1.2.7.11, 1.2.7.3). Catalysed by 2-oxoglutarate/2-oxoacid ferredoxin oxidoreductase subunit alpha: ACPOL_6663; 2-oxoglutarate/2-oxoacid ferredoxin oxidoreductase subunit beta: ACPOL_6661.
7) Succinyl-CoA <=> Succinate. ATP + Succinate + CoA <=> ADP + Orthophosphate + Succinyl-CoA (R00405, EC 6.2.1.5). Catalysed by succinyl-CoA synthetase alpha subunit: ACPOL_3609; succinyl-CoA synthetase beta subunit: ACPOL_3610.
8) Succinate <=> Fumarate. Quinone + Succinate <=> Hydroquinone + Fumarate (R02164, EC 1.3.5.1). Catalysed by succinate dehydrogenase flavoprotein subunit: ACPOL_6015; succinate dehydrogenase iron-sulfur subunit: ACPOL_6016; succinate dehydrogenase cytochrome b subunit: ACPOL_6014.
9) Fumarate <=> (S)-Malate. (S)-Malate <=> Fumarate + H2O (R01082, EC 4.2.1.2). Catalysed by fumarate hydratase, class I: ACPOL_1787; fumarate hydratase, class II: ACPOL_0381, ACPOL_0730, ACPOL_1858.
10) (S)-Malate <=> Oxaloacetate. (S)-Malate + NAD+ <=> Oxaloacetate + NADH + H+ (R00342, EC 1.1.1.37). Catalysed by malate dehydrogenase: ACPOL_0714, ACPOL_6021.

Reaction sequence 4:
1) Glycine + Lipoylprotein <=> [Protein]-S8-aminomethyldihydrolipoyllysine + CO2 (R03425, EC 1.4.4.2). Catalysed by glycine cleavage system P protein (glycine dehydrogenase) subunit 1: ACPOL_4396; glycine cleavage system P protein (glycine dehydrogenase) subunit 2: ACPOL_4395.
2) [Protein]-S8-aminomethyldihydrolipoyllysine + Tetrahydrofolate <=> Dihydrolipoylprotein + 5,10-Methylenetetrahydrofolate + Ammonia (R04125, EC 2.1.2.10). Catalysed by glycine cleavage system T protein (aminomethyltransferase): ACPOL_4398.
3) Dihydrolipoylprotein => Lipoylprotein. Dihydrolipoylprotein + NAD+ <=> Lipoylprotein + NADH + H+ (R03815, EC 1.8.1.4). Catalysed by dihydrolipoyl dehydrogenase: ACPOL_4296.
4) From the substrate of step 2: Glycine + Tetrahydrofolate => Ammonia + 5,10-Methylenetetrahydrofolate. Glycine + Tetrahydrofolate + NAD+ <=> 5,10-Methylenetetrahydrofolate + Ammonia + CO2 + NADH + H+ (R01221, EC 1.4.1.27). Catalysed by glycine cleavage system P protein (glycine dehydrogenase) subunit 1: ACPOL_4396; glycine cleavage system P protein (glycine dehydrogenase) subunit 2: ACPOL_4395; dihydrolipoyl dehydrogenase: ACPOL_4296; glycine cleavage system T protein (aminomethyltransferase): ACPOL_4398; glycine cleavage system H protein: ACPOL_4397.

Reaction sequence 5:
1) Pyruvate + Thiamin diphosphate => 2-(alpha-Hydroxyethyl)thiamine diphosphate. Pyruvate + Thiamin diphosphate <=> 2-(alpha-Hydroxyethyl)thiamine diphosphate + CO2 (R00014, EC 1.2.4.1). Catalysed by pyruvate dehydrogenase E1 component: ACPOL_1795.
2) 2-(alpha-Hydroxyethyl)thiamine diphosphate + Enzyme N6-(lipoyl)lysine <=> [Dihydrolipoyllysine-residue acetyltransferase] S-acetyldihydrolipoyllysine + Thiamin diphosphate (R03270, EC 1.2.4.1). Catalysed by pyruvate dehydrogenase E1 component: ACPOL_1795.
3) [Dihydrolipoyllysine-residue acetyltransferase] S-acetyldihydrolipoyllysine => Acetyl-CoA + Enzyme N6-(dihydrolipoyl)lysine. Acetyl-CoA + Enzyme N6-(dihydrolipoyl)lysine <=> CoA + [Dihydrolipoyllysine-residue acetyltransferase] S-acetyldihydrolipoyllysine (R02569, EC 2.3.1.12). Catalysed by pyruvate dehydrogenase E2 component (dihydrolipoyllysine-residue acetyltransferase): ACPOL_4299.
- Alternative to steps 1-3: Pyruvate => Acetyl-CoA. Pyruvate + CoA + NAD+ <=> Acetyl-CoA + CO2 + NADH + H+ (R00209, EC 1.2.1.104). Catalysed by pyruvate dehydrogenase E1 component: ACPOL_1795; dihydrolipoyl dehydrogenase: ACPOL_4296; pyruvate dehydrogenase E2 component (dihydrolipoyllysine-residue acetyltransferase): ACPOL_4299. Alternatively: 2 Reduced ferredoxin + Acetyl-CoA + CO2 + 2 H+ <=> 2 Oxidized ferredoxin + Pyruvate + CoA (R01196, EC 1.2.7.1, 1.2.7.11). Catalysed by 2-oxoglutarate/2-oxoacid ferredoxin oxidoreductase subunit alpha: ACPOL_6663; 2-oxoglutarate/2-oxoacid ferredoxin oxidoreductase subunit beta: ACPOL_6661; pyruvate-ferredoxin/flavodoxin oxidoreductase: ACPOL_5879. Alternatively: Pyruvate + CoA + Oxidized flavodoxin <=> Acetyl-CoA + CO2 + Reduced flavodoxin (R10866, EC 1.2.8.1). Catalysed by pyruvate-ferredoxin/flavodoxin oxidoreductase: ACPOL_5879.
4) Enzyme N6-(dihydrolipoyl)lysine => Enzyme N6-(lipoyl)lysine. Reaction R07618 (ACPOL_4296), as in step 6 of reaction sequence 3.

Reaction sequence 6:
1) Acetyl-CoA <=> Acetyl phosphate. Acetyl-CoA + Orthophosphate <=> CoA + Acetyl phosphate (R00230, EC 2.3.1.8). Catalysed by phosphate acetyltransferase: ACPOL_5868.
2) Acetyl phosphate <=> Acetate. ATP + Acetate <=> ADP + Acetyl phosphate (R00315, EC 2.7.2.1). Catalysed by acetate kinase: ACPOL_1372, ACPOL_1981.

Reaction sequence 7 (genes listed for only part of it):
1) CO2 + D-Ribulose 1,5-bisphosphate => 3-Phospho-D-glycerate. Reaction R00024. No gene is listed for this step.
2) 3-Phospho-D-glycerate <=> 3-Phospho-D-glyceroyl phosphate. Reaction R01512 (ACPOL_0015), as in step 7 of reaction sequence 2.
3) 3-Phospho-D-glyceroyl phosphate <=> D-Glyceraldehyde 3-phosphate. Reaction R01061 (ACPOL_0014), as in step 6 of reaction sequence 2.
4) D-Glyceraldehyde 3-phosphate <=> Glycerone phosphate. Reaction R01015 (ACPOL_0020), as in step 5 of reaction sequence 2.
5) D-Glyceraldehyde 3-phosphate + Glycerone phosphate <=> D-Fructose 1,6-bisphosphate. Reaction R01068 (ACPOL_3242), as in step 4 of reaction sequence 2.
6) D-Fructose 1,6-bisphosphate => D-Fructose 6-phosphate. D-Fructose 1,6-bisphosphate + H2O <=> D-Fructose 6-phosphate + Orthophosphate (R00762, EC 3.1.3.11). Catalysed by fructose-1,6-bisphosphatase I: ACPOL_1528.
7) D-Fructose 6-phosphate + D-Glyceraldehyde 3-phosphate <=> D-Erythrose 4-phosphate + D-Xylulose 5-phosphate. Reaction R01067 (ACPOL_5342), as in step 8 of reaction sequence 1.
8) D-Erythrose 4-phosphate + Glycerone phosphate => Sedoheptulose 1,7-bisphosphate. Sedoheptulose 1,7-bisphosphate <=> Glycerone phosphate + D-Erythrose 4-phosphate (R01829, EC 4.1.2.13). Catalysed by fructose-bisphosphate aldolase, class II: ACPOL_3242.
9) From the product of step 7: D-Erythrose 4-phosphate + D-Fructose 6-phosphate <=> Sedoheptulose 7-phosphate + D-Glyceraldehyde 3-phosphate. Reaction R08575 (ACPOL_3877), as in step 7 of reaction sequence 1.
10) From the product of step 8: Sedoheptulose 1,7-bisphosphate => Sedoheptulose 7-phosphate. Reaction R01845. No gene is listed for this step.
11) Sedoheptulose 7-phosphate + D-Glyceraldehyde 3-phosphate <=> D-Ribose 5-phosphate + D-Xylulose 5-phosphate. Reaction R01641 (ACPOL_5342), as in step 6 of reaction sequence 1.
12) D-Ribose 5-phosphate <=> D-Ribulose 5-phosphate. Reaction R01056 (ACPOL_4876, ACPOL_5343), as in step 5 of reaction sequence 1.
13) From the product of step 11: D-Xylulose 5-phosphate <=> D-Ribulose 5-phosphate. Reaction R01529 (ACPOL_6088), as in step 4 of reaction sequence 1.
14) D-Ribulose 5-phosphate => D-Ribulose 1,5-bisphosphate. Reaction R01523. No gene is listed for this step.

Reaction sequence 8 (genes listed for only part of it):
1) Glycine => L-Serine. 5,10-Methylenetetrahydrofolate + Glycine + H2O <=> Tetrahydrofolate + L-Serine (R00945, EC 2.1.2.1). Catalysed by glycine hydroxymethyltransferase: ACPOL_2092.
2) L-Serine => Hydroxypyruvate. Reaction R00588. No gene is listed for this step.
3) Hydroxypyruvate => D-Glycerate. Reaction R01388. No gene is listed for this step.
4) D-Glycerate => 2-Phospho-D-glycerate. D-Glycerate + ATP <=> 2-Phospho-D-glycerate + ADP (R08572, EC 2.7.1.165). Catalysed by glycerate 2-kinase: ACPOL_6009.
5) 2-Phospho-D-glycerate <=> Phosphoenolpyruvate. Reaction R00658 (ACPOL_0165), as in step 9 of reaction sequence 2.
6) Phosphoenolpyruvate => Oxaloacetate. Orthophosphate + Oxaloacetate <=> H2O + Phosphoenolpyruvate + CO2 (R00345, EC 4.1.1.31). Catalysed by phosphoenolpyruvate carboxylase: ACPOL_2325.
7) Oxaloacetate <=> (S)-Malate. Reaction R00342 (ACPOL_0714, ACPOL_6021), as in step 10 of reaction sequence 3.
8) (S)-Malate => L-Malyl-CoA. Reaction R01256. No gene is listed for this step.
9) L-Malyl-CoA <=> Glyoxylate. Reaction R00473. No gene is listed for this step.
10) Glyoxylate => Glycine. Reaction R00588. No gene is listed for this step.

Reaction sequence 9 (genes listed for only part of it):
1) D-Gluconic acid => 2-Dehydro-3-deoxy-D-gluconate. Reaction R01538. No gene is listed for this step.
2) 2-Dehydro-3-deoxy-D-gluconate => 2-Dehydro-3-deoxy-6-phospho-D-gluconate. ATP + 2-Dehydro-3-deoxy-D-gluconate <=> ADP + 2-Dehydro-3-deoxy-6-phospho-D-gluconate (R01541, EC 2.7.1.45). Catalysed by 2-dehydro-3-deoxygluconokinase: ACPOL_5407.
3) 2-Dehydro-3-deoxy-6-phospho-D-gluconate <=> D-Glyceraldehyde 3-phosphate + Pyruvate (R05605, EC 4.1.2.14). Catalysed by 2-dehydro-3-deoxyphosphogluconate aldolase / (4S)-4-hydroxy-2-oxoglutarate aldolase: ACPOL_5406, ACPOL_6049.
4) D-Glyceraldehyde 3-phosphate <=> 3-Phospho-D-glyceroyl phosphate. Reaction R01061 (ACPOL_0014), as in step 6 of reaction sequence 2.
5) 3-Phospho-D-glyceroyl phosphate <=> 3-Phospho-D-glycerate. Reaction R01512 (ACPOL_0015), as in step 7 of reaction sequence 2.

Reaction sequence 10:
1) Propanoyl-CoA => (S)-Methylmalonyl-CoA. ATP + Propanoyl-CoA + HCO3- <=> ADP + Orthophosphate + (S)-Methylmalonyl-CoA (R01859, EC 6.4.1.3). Catalysed by propionyl-CoA carboxylase beta subunit: ACPOL_5026.
2) (S)-Methylmalonyl-CoA => (R)-Methylmalonyl-CoA. (R)-Methylmalonyl-CoA <=> (S)-Methylmalonyl-CoA (R02765, EC 5.1.99.1). Catalysed by methylmalonyl-CoA/ethylmalonyl-CoA epimerase: ACPOL_5574.
3) (R)-Methylmalonyl-CoA <=> Succinyl-CoA (R00833, EC 5.4.99.2). Catalysed by methylmalonyl-CoA mutase, N-terminal domain: ACPOL_3620; methylmalonyl-CoA mutase, C-terminal domain: ACPOL_1243.

Reaction sequence 11 (genes listed for only part of it):
1) 3-Phospho-D-glycerate => 3-Phosphonooxypyruvate. 3-Phospho-D-glycerate + NAD+ <=> 3-Phosphonooxypyruvate + NADH + H+ (R01513, EC 1.1.1.95). Catalysed by D-3-phosphoglycerate dehydrogenase / 2-oxoglutarate reductase: ACPOL_1989.
2) 3-Phosphonooxypyruvate => O-Phospho-L-serine. Reaction R04173. No gene is listed for this step.
3) O-Phospho-L-serine => L-Serine. O-Phospho-L-serine + H2O <=> L-Serine + Orthophosphate (R00582, EC 3.1.3.3). Catalysed by phosphoserine phosphatase: ACPOL_2164.

Further reactions:
- Acetyl-CoA => Malonyl-CoA. ATP + Acetyl-CoA + HCO3- <=> ADP + Orthophosphate + Malonyl-CoA (R00742, EC 6.4.1.2). Catalysed by acetyl-CoA carboxylase, biotin carboxylase subunit: ACPOL_2311, ACPOL_5607; acetyl-CoA carboxylase carboxyl transferase subunit alpha: ACPOL_1481; acetyl-CoA carboxylase carboxyl transferase subunit beta: ACPOL_2290; acetyl-CoA carboxylase biotin carboxyl carrier protein: ACPOL_5608.
- Crotonoyl-CoA <=> (S)-3-Hydroxybutanoyl-CoA. (S)-3-Hydroxybutanoyl-CoA <=> Crotonoyl-CoA + H2O (R03026, EC 4.2.1.150). Catalysed by short-chain-enoyl-CoA hydratase: ACPOL_6116.
- (S)-3-Hydroxybutanoyl-CoA <=> Acetoacetyl-CoA. (S)-3-Hydroxybutanoyl-CoA + NAD+ <=> Acetoacetyl-CoA + NADH + H+ (R01975, EC 1.1.1.35). Catalysed by 3-hydroxyacyl-CoA dehydrogenase: ACPOL_5908.
- Acetoacetyl-CoA <=> Acetyl-CoA. 2 Acetyl-CoA <=> CoA + Acetoacetyl-CoA (R00238, EC 2.3.1.9). Catalysed by acetyl-CoA C-acetyltransferase: ACPOL_3763.
- (2S)-Ethylmalonyl-CoA <=> (2R)-Ethylmalonyl-CoA (R09979, EC 5.1.99.1). Catalysed by methylmalonyl-CoA/ethylmalonyl-CoA epimerase: ACPOL_5574.
- Hydrogen peroxide => Oxygen. 2 Hydrogen peroxide <=> Oxygen + 2 H2O (R00009, EC 1.11.1.6). Catalysed by catalase: ACPOL_1844, ACPOL_3624, ACPOL_4802.
- (S)-Malate <=> Pyruvate. (S)-Malate + NAD+ <=> Pyruvate + CO2 + NADH + H+ (R00214, EC 1.1.1.38). Catalysed by malate dehydrogenase (oxaloacetate-decarboxylating): ACPOL_0380.
- Acetate => Acetyl-CoA. ATP + Acetate + CoA <=> AMP + Diphosphate + Acetyl-CoA (R00235, EC 6.2.1.1). Catalysed by acetyl-CoA synthetase: ACPOL_1131.
- 10-Formyltetrahydrofolate => 5,10-Methenyltetrahydrofolate. 5,10-Methenyltetrahydrofolate + H2O <=> 10-Formyltetrahydrofolate + H+ (R01655, EC 3.5.4.9). Catalysed by methylenetetrahydrofolate dehydrogenase (NADP+) / methenyltetrahydrofolate cyclohydrolase: ACPOL_3552.
- 5,10-Methenyltetrahydrofolate => 5,10-Methylenetetrahydrofolate. 5,10-Methylenetetrahydrofolate + NADP+ <=> 5,10-Methenyltetrahydrofolate + NADPH (R01220, EC 1.5.1.5). Catalysed by methylenetetrahydrofolate dehydrogenase (NADP+) / methenyltetrahydrofolate cyclohydrolase: ACPOL_3552.
- 3-Oxopropanoate => Acetyl-CoA. 3-Oxopropanoate + CoA + NAD+ <=> Acetyl-CoA + CO2 + NADH + H+ (R00705, EC 1.2.1.18, 1.2.1.27). Catalysed by malonate-semialdehyde dehydrogenase (acetylating) / methylmalonate-semialdehyde dehydrogenase: ACPOL_1944.
- 3-Oxopropanoate => Acetyl-CoA. 3-Oxopropanoate + CoA + NADP+ <=> Acetyl-CoA + CO2 + NADPH + H+ (R00706, EC 1.2.1.18). Catalysed by malonate-semialdehyde dehydrogenase (acetylating) / methylmalonate-semialdehyde dehydrogenase: ACPOL_1944.
- (S)-Malate <=> Pyruvate + CO2. (S)-Malate + NADP+ <=> Pyruvate + CO2 + NADPH + H+ (R00216, EC 1.1.1.40). Catalysed by malate dehydrogenase (oxaloacetate-decarboxylating)(NADP+): ACPOL_0732, ACPOL_1859.
- D-Ribose 5-phosphate <=> 5-Phospho-alpha-D-ribose 1-diphosphate. ATP + D-Ribose 5-phosphate <=> AMP + 5-Phospho-alpha-D-ribose 1-diphosphate (R01049, EC 2.7.6.1). Catalysed by ribose-phosphate pyrophosphokinase: ACPOL_1680.
- 2-Oxoglutarate <=> L-Glutamate. L-Glutamate + NADP+ + H2O <=> 2-Oxoglutarate + Ammonia + NADPH + H+ (R00248, EC 1.4.1.3). Catalysed by glutamate dehydrogenase (NAD(P)+): ACPOL_5264.
- (Z)-But-2-ene-1,2,3-tricarboxylate <=> (2S,3R)-3-Hydroxybutane-1,2,3-tricarboxylate. (2S,3R)-3-Hydroxybutane-1,2,3-tricarboxylate <=> (Z)-But-2-ene-1,2,3-tricarboxylate + H2O (R04425, EC 4.2.1.99). Catalysed by aconitate hydratase A / 2-methylisocitrate dehydratase: ACPOL_2395.
- (S)-3-Hydroxybutanoyl-CoA <=> Acetoacetyl-CoA. (S)-3-Hydroxybutanoyl-CoA + NADP+ <=> Acetoacetyl-CoA + NADPH + H+ (R01976, EC 1.1.1.157). Catalysed by 3-hydroxybutyryl-CoA dehydrogenase: ACPOL_0026, ACPOL_5752.
- 2-Oxoglutarate => Succinyl-CoA. 2-Oxoglutarate + CoA + NAD+ <=> Succinyl-CoA + CO2 + NADH + H+ (R08549, EC 1.2.1.105). Catalysed by 2-oxoglutarate dehydrogenase E1 component: ACPOL_4113; dihydrolipoyl dehydrogenase: ACPOL_4296.
- alpha-D-Glucose 6-phosphate <=> beta-D-Fructose 6-phosphate (R02740, EC 5.3.1.9). Catalysed by glucose-6-phosphate isomerase: ACPOL_6081.
- L-Serine => Ammonia + Pyruvate. L-Serine <=> Pyruvate + Ammonia (R00220, EC 4.3.1.17, 4.3.1.19). Catalysed by L-serine dehydratase: ACPOL_1723; threonine dehydratase: ACPOL_2523.
- Formate => CO2. Formate + NAD+ <=> H+ + CO2 + NADH (R00519, EC 1.17.1.9). Catalysed by formate dehydrogenase major subunit: ACPOL_0216.
- D-Gluconic acid => 6-Phospho-D-gluconate. ATP + D-Gluconic acid <=> ADP + 6-Phospho-D-gluconate (R01737, EC 2.7.1.12). Catalysed by gluconokinase: ACPOL_2537.
- Formaldehyde => Formate. Formaldehyde + NAD+ + H2O <=> Formate + NADH + H+ (R00604, EC 1.2.1.46). Catalysed by glutathione-independent formaldehyde dehydrogenase: ACPOL_1197, ACPOL_5296.
- Links beta-D-Glucose and D-Glucono-1,5-lactone. beta-D-Glucose + NAD+ <=> D-Glucono-1,5-lactone + NADH + H+ (R01520, EC 1.1.1.47). Catalysed by glucose 1-dehydrogenase: ACPOL_2497.
- D-Glucono-1,5-lactone => D-Gluconic acid. D-Glucono-1,5-lactone + H2O <=> D-Gluconic acid (R01519, EC 3.1.1.17). Catalysed by gluconolactonase: ACPOL_3231.
- Links beta-D-Glucose and D-Glucono-1,5-lactone. beta-D-Glucose + NADP+ <=> D-Glucono-1,5-lactone + NADPH + H+ (R01521, EC 1.1.1.47). Catalysed by glucose 1-dehydrogenase: ACPOL_2497.

The pathway described above: Carbon metabolism - Acidisarcina polymorpha
KEGG pathway abas01200
Class: Pathway map

Carbon metabolism is the most basic aspect of life. This map presents an overall view of central carbon metabolism, where the number of carbons is shown for each compound denoted by a circle, excluding a cofactor (CoA, CoM, THF, or THMPT) that is replaced by an asterisk. The map contains carbon utilization pathways of glycolysis (map00010), pentose phosphate pathway (map00030), and citrate cycle (map00020), and six known carbon fixation pathways (map00710 and map00720) as well as some pathways of methane metabolism (map00680). The six carbon fixation pathways are: (1) reductive pentose phosphate cycle (Calvin cycle) in plants and cyanobacteria that perform oxygenic photosynthesis, (2) reductive citrate cycle in photosynthetic green sulfur bacteria and some chemolithoautotrophs, (3) 3-hydroxypropionate bi-cycle in photosynthetic green nonsulfur bacteria, two variants of 4-hydroxybutyrate pathways in Crenarchaeota called (4) hydroxypropionate-hydroxybutyrate cycle and (5) dicarboxylate-hydroxybutyrate cycle, and (6) reductive acetyl-CoA pathway in methanogenic bacteria.

Modules complete in this genome:
- Citrate cycle, first carbon oxidation, oxaloacetate => 2-oxoglutarate (M00010)
- Citrate cycle, second carbon oxidation, 2-oxoglutarate => oxaloacetate (M00011)
- Glycolysis, core module involving three-carbon compounds (M00002)
- Pentose phosphate pathway (Pentose phosphate cycle) (M00004)
- PRPP biosynthesis, ribose-5P => PRPP (M00005)
- Pentose phosphate pathway, oxidative phase, glucose-6P => ribulose-5P (M00006)
- Glycolysis (Embden-Meyerhof pathway), glucose => pyruvate (M00001)
- Pentose phosphate pathway, non-oxidative phase, fructose-6P => ribose-5P (M00007)
- Citrate cycle (TCA cycle, Krebs cycle) (M00009)
- Glycine cleavage system (M00621)
- Phosphate acetyltransferase-acetate kinase pathway, acetyl-CoA => acetate (M00579)
- CAM (Crassulacean acid metabolism), dark (M00168)
- Pyruvate oxidation, pyruvate => acetyl-CoA (M00307)
